AGORA 1.03 Bifidobacterium animalis lactis Bl-04, ATCC SD5219: Fructose and mannose metabolism
Organism: Bifidobacterium animalis lactis Bl-04, ATCC SD5219
6 reactions and 6 genes.

reaction | equation | compartment | EC | gene rule | PMID
FBA2: D-Fructose 1-Phosphate D-Glyceraldehyde-3-Phosphate-Lyase | D-Fructose 1-phosphate <-> Dihydroxyacetone phosphate + D-Glyceraldehyde | cytosol | 4.1.2.13 | 580050.13.peg.127 | -
MAN1PT2: Mannose-1-Phosphate Guanylyltransferase (GDP) | GDP + H+ + D-Mannose 1-phosphate -> GDP-alpha-D-mannose(2-) + phosphate | cytosol | 2.7.7.22 | 580050.13.peg.299 | -
MAN6PI: Mannose-6-Phosphate Isomerase | D-Mannose 6-phosphate <-> D-Fructose 6-phosphate | cytosol | 5.3.1.8 | 580050.13.peg.460 | -
F6PE4PL: D-Fructose-6-phosphate D-erythrose-4-phosphate-lyase | D-Fructose 6-phosphate + phosphate -> Acetyl phosphate + D-Erythrose 4-phosphate + H2O | cytosol | - | 580050.13.peg.977 | -
XYLI2: xylose isomerase | D-glucose <-> D-Fructose | cytosol | 5.3.1.5 | 580050.13.peg.519 | -
HEX7: Hexokinase (D-Fructose:ATP) | ATP + D-Fructose -> ADP + D-Fructose 6-phosphate + H+ | cytosol | 2.7.1.1, 2.7.1.4 | 580050.13.peg.1184 | -